AGORA2 Pediococcus acidilactici 7 4: Glyoxylate and dicarboxylate metabolism
Organism: Pediococcus acidilactici 7 4
3 reactions and 2 genes.
Reactions are grouped by the subsystem they have in other AGORA2 strains.

reaction | equation | compartment | EC | gene rule | PMID
Phosphoglycolate Phosphatase | 2-phosphonatoglycolate(3-) + H2O -> glycolate + phosphate | cytoplasm | 3.1.3.18 | 563194.3.peg.380 | -
tartronate semialdehyde reductase irreversible | 2-Hydroxy-3-oxopropanoate + H+ + NADH -> D-glycerate + NAD+ | cytoplasm | - | 563194.3.peg.1027 | -
tartronate semialdehyde reductase, NADP | 2-Hydroxy-3-oxopropanoate + H+ + NADPH <-> D-glycerate + NADP+ | cytoplasm | 1.1.1.60 | 563194.3.peg.1027 | -

Genes: 563194.3.peg.380, 563194.3.peg.1027